553190.4 (emmamglass/bacterialvaginosis_interactions): Lysine biosynthesis
Organism: Gardnerella vaginalis 409-05
4 reactions and 6 genes.
The model file names no subsystems; reactions are grouped by the subsystem or pathway that their identifiers have in BiGG, VMH, KEGG or MetaCyc, so a group may be only a fragment of its pathway.
The model names genes by KEGG entries, such as pfr:PFREUD_15550. These are probably homologs, not this organism's own genes.

- meso-2,6-Diaminopimelate + UDP-N-acetylmuramoyl-L-alanyl-D-glutamate + ATP → UDP-N-acetylmuramoyl-L-alanyl-D-gamma-glutamyl-meso-2-6-diaminopimelate + ADP + Phosphate + H+ in the cytosol. Udp-N-Acetylmuramoyl-L-Alanyl-D-Glutamate:(L)-Meso-2,6-Diaminoheptanedioate Gamma-Ligase (Adp-Forming) (EC 6.3.2.13), encoded by pfr:PFREUD_15550 or blo:BL1356.
- UDP-N-acetylmuramoyl-L-alanyl-D-gamma-glutamyl-meso-2-6-diaminopimelate + ATP + Ala-Ala ⇌ UDP-N-acetylmuramoyl-L-alanyl-D-glutamyl-6-carboxy-L-lysyl-D-alanyl- D-alanine + ADP + Phosphate + H+ in the cytosol. UDP-N-acetylmuramoyl-L-alanyl-D-glutamyl-meso-2,6-diaminopimeloyl-D-alanyl-D-alanine synthetase (EC 6.3.2.10, 6.3.2.15), encoded by gva:HMPREF0424_1105 or slac:SKTS_14590.
- N-acetyl-LL-2,6-diaminopimelate + 2-Oxoglutarate ⇌ L-2-Acetamido-6-oxopimelate + L-Glutamate in the cytosol. Acetyl-L,L-diaminopimelate aminotransferase (EC 2.6.1.-), encoded by ppq:PPSQR21_035160.
- N-Succinyl-L-2,6-diaminopimelate + H2O ⇌ LL-2,6-Diaminopimelate + Succinate in the cytosol. N-Succinyl-LL-2,6-diaminoheptanedioate amidohydrolase (EC 3.5.1.18), encoded by smn:SMA_1759.